One subsystem of Lactobacillus rossiae DSM 15814 (Tjmoutinho/Lactobacillus), a genome-scale metabolic model of Furfurilactobacillus rossiae DSM 15814: 18 reactions and 23 genes.
The model file names no subsystems; reactions are grouped by the subsystem or pathway that their identifiers have in BiGG, VMH, KEGG or MetaCyc, so a group may be only a fragment of its pathway.

reaction | equation | compartment | EC | gene rule | PMID
beta-D-Glucose:NAD+ 1-oxoreductase | NAD + beta-D-Glucose ⇌ NADH + H+ + Gluconolactone | cytosol | 1.1.1.118, 1.1.1.47 | 1114972_._5_._peg_._827 or 1114972_._5_._peg_._827 | -
beta-D-Glucose:NADP+ 1-oxoreductase | NADP + beta-D-Glucose ⇌ NADPH + H+ + Gluconolactone | cytosol | 1.1.1.119, 1.1.1.47 | 1114972_._5_._peg_._827 or 1114972_._5_._peg_._827 | -
ATP:D-ribose 5-phosphotransferase | ATP + D-Ribose ⇌ ADP + H+ + ribose-5-phosphate | cytosol | 2.7.1.15 | 1114972_._5_._peg_._1242 | -
ATP:D-ribose-5-phosphate diphosphotransferase | ATP + ribose-5-phosphate ⇌ AMP + H+ + PRPP | cytosol | 2.7.6.1 | 1114972_._5_._peg_._1204 or 1114972_._5_._peg_._1386 | -
Sedoheptulose-7-phosphate:D-glyceraldehyde-3-phosphate glycolaldehyde transferase | Glyceraldehyde3-phosphate + Sedoheptulose7-phosphate ⇌ ribose-5-phosphate + D-Xylulose5-phosphate | cytosol | 2.2.1.1 | 1114972_._5_._peg_._1572 or 1114972_._5_._peg_._2070 | -
D-Ribose 1,5-phosphomutase | Ribose 1-phosphate ⇌ ribose-5-phosphate | cytosol | 5.4.2.2, 5.4.2.7 | 1114972_._5_._peg_._1224 or (1114972_._5_._peg_._182 or 1114972_._5_._peg_._2638) | -
D-Ribulose-5-phosphate 3-epimerase | D-Ribulose5-phosphate ⇌ D-Xylulose5-phosphate | cytosol | 5.1.3.1 | 1114972_._5_._peg_._190 | -
D-Xylulose 5-phosphate D-glyceraldehyde-3-phosphate-lyase (adding phosphate; acetyl-phosphate-forming) | Phosphate + D-Xylulose5-phosphate → H2O + Glyceraldehyde3-phosphate + Acetylphosphate | cytosol | 4.1.2.22, 4.1.2.9 | 1114972_._5_._peg_._2217 | -
2-dehydro-3-deoxy-D-gluconate-6-phosphate D-glyceraldehyde-3-phosphate-lyase | 2-Keto-3-deoxy-6-phosphogluconate ⇌ Pyruvate + Glyceraldehyde3-phosphate | cytosol | 4.1.2.-, 4.1.2.14 | 1114972_._5_._peg_._1951 and 1114972_._5_._peg_._1951 | -
sedoheptulose-7-phosphate:D-glyceraldehyde-3-phosphate glyceronetransferase | Glyceraldehyde3-phosphate + Sedoheptulose7-phosphate ⇌ D-fructose-6-phosphate + D-Erythrose4-phosphate | cytosol | 2.2.1.2 | 1114972_._5_._peg_._1221 | -
2-deoxy-D-ribose-5-phosphate acetaldehyde-lyase (D-glyceraldehyde-3-phosphate-forming) | deoxyribose-5-phosphate ⇌ Acetaldehyde + Glyceraldehyde3-phosphate | cytosol | 4.1.2.4 | 1114972_._5_._peg_._1223 | -
ATP:2-dehydro-3-deoxy-D-gluconate 6-phosphotransferase | ATP + 2-keto-3-deoxygluconate ⇌ ADP + H+ + 2-Keto-3-deoxy-6-phosphogluconate | cytosol | 2.7.1.178, 2.7.1.45 | 1114972_._5_._peg_._2586 or 1114972_._5_._peg_._285 or 1114972_._5_._peg_._676 | -
2-Deoxy-D-ribose 1-phosphate 1,5-phosphomutase | deoxyribose-1-phosphate ⇌ deoxyribose-5-phosphate | cytosol | 5.4.2.7 | 1114972_._5_._peg_._1224 | -
Deoxyribokinase | ADP + H+ + deoxyribose-5-phosphate ⇌ ATP + Thyminose | cytosol | 2.7.1.15 | 1114972_._5_._peg_._1242 | -
ATP:D-Gluconate 6-phosphotransferase | ATP + GLCN ⇌ ADP + H+ + 6-Phospho-D-gluconate | cytosol | 2.7.1.12 | 1114972_._5_._peg_._662 or 1114972_._5_._peg_._662 | -
6-Phospho-D-gluconate:NADP+ 2-oxidoreductase (decarboxylating) | NADP + 6-Phospho-D-gluconate → NADPH + CO2 + D-Ribulose5-phosphate | cytosol | 1.1.1.351, 1.1.1.44 | 1114972_._5_._peg_._1214 or 1114972_._5_._peg_._1624 | -
beta-D-Glucose-6-phosphate:NADP+ 1-oxoreductase | NADP + beta-D-Glucose 6-phosphate ⇌ NADPH + H+ + 6-phospho-D-glucono-1-5-lactone | cytosol | 1.1.1.49 | 1114972_._5_._peg_._1640 or 1114972_._5_._peg_._1927 | -
6-Phospho-D-glucono-1,5-lactone lactonohydrolase | H2O + 6-phospho-D-glucono-1-5-lactone → H+ + 6-Phospho-D-gluconate | cytosol | 3.1.1.31 | 1114972_._5_._peg_._1165 | -

Subsystem: Pentose phosphate pathway